SRR9220460.asm1 (Gibbons-Lab/2021_microbiome_course_data): Alternate Carbon Metabolism
Organism: an organism or community that the file does not name
105 reactions and 107 genes.
The model file names no subsystems; reactions are grouped by the subsystem or pathway that their identifiers have in BiGG, VMH, KEGG or MetaCyc, so a group may be only a fragment of its pathway.

- 3-Hydroxypropanal + H+ + NADPH <=> 1,3-Propanediol + NADP+ in the cytosol. 1,3-propanediol dehydrogenase, encoded by k141_258_19.
- Arbutin 6-phosphate + H2O => D-Glucose 6-phosphate + Hydroquinone in the cytosol. Arbutin 6-phosphate glucohydrolase (EC 3.2.1.86), encoded by k141_13_3 or k141_57_20.
- D-Glucose 1-phosphate <=> D-Glucose 6-phosphate in the cytosol. Phosphoglucomutase (EC 5.4.2.2, 5.4.2.5, 5.4.2.8), encoded by k141_12_29 or k141_169_10 or k141_316_143 or k141_451_7.
- N-Acetylneuraminate => N-Acetyl-D-mannosamine + Pyruvate in the cytosol. N-Acetylneuraminate lyase (EC 4.1.3.3), encoded by k141_12_22 or k141_165_62.
- N-Acetyl-D-mannosamine + ATP => N-Acetyl-D-mannosamine 6-phosphate + ADP + H+ in the cytosol. N-acetyl-D-mannosamine kinase (EC 2.7.1.60), encoded by k141_12_23 or k141_286_10.
- N-Acetyl-D-mannosamine 6-phosphate <=> N-Acetyl-D-glucosamine 6-phosphate in the cytosol. N-acetylmannosamine 6-phosphate epimerase (EC 5.1.3.9), encoded by k141_12_16.
- N-Acetyl-D-glucosamine 6-phosphate + H2O => Acetate + D-Glucosamine 6-phosphate in the cytosol. N-acetylglucosamine-6-phosphate deacetylase (EC 3.5.1.25), encoded by k141_12_15 or k141_153_4.
- D-Glucosamine 6-phosphate + H2O => D-Fructose 6-phosphate + Ammonium in the cytosol. Glucosamine-6-phosphate deaminase (EC 3.5.99.6), encoded by k141_12_14 or k141_153_3.
- D-Fructose 6-phosphate + H2O => D-Fructose + Phosphate in the cytosol. D-fructose 6-phosphate phosphatase, encoded by k141_171_24 or k141_171_25 or k141_9_25.
- ATP + D-Fructose => ADP + D-Fructose 6-phosphate + H+ in the cytosol. Hexokinase (D-fructose:ATP) (EC 2.7.1.1, 2.7.1.4), encoded by k141_286_10 or k141_453_4.
- NAD+ + D-Sorbitol 6-phosphate <=> D-Fructose 6-phosphate + H+ + NADH in the cytosol. Sorbitol-6-phosphate dehydrogenase (EC 1.1.1.140), no gene assigned.
- Methylisocitrate <=> Pyruvate + Succinate in the cytosol. Methylisocitrate lyase (EC 4.1.3.30), no gene assigned.
- Adenosine + H2O => Adenine + D-Ribose in the cytosol. Adenosine hydrolase (EC 3.2.2.1, 3.2.2.7, 3.2.2.8), encoded by k141_234_38.
- ATP + D-Ribose => ADP + H+ + Alpha-D-Ribose 5-phosphate in the cytosol. Ribokinase (EC 2.7.1.15), encoded by k141_406_91.
- Alpha-D-Ribose 1-phosphate <=> Alpha-D-Ribose 5-phosphate in the cytosol. Phosphopentomutase (EC 5.4.2.2, 5.4.2.7), encoded by k141_169_10 or k141_309_21 or k141_451_7.
- H2O + Alpha-D-Ribose 5-phosphate => Phosphate + D-Ribose in the cytosol. Ribose 5-phosphate phosphatase, encoded by k141_171_24 or k141_171_25 or k141_9_25.
- Methanol + NAD+ <=> Formaldehyde + H+ + NADH in the cytosol. Alcohol dehydrogenase (methanol) (EC 1.1.1.244), encoded by k141_140_5 or k141_188_6.
- Butanol + NAD+ <=> Butanal + H+ + NADH in the cytosol. Alcohol dehydrogenase (butanol) (EC 1.1.1.-), encoded by k141_140_5 or k141_165_66 or k141_209_29.
- Butanal + H2O + NAD+ => Butyrate (n-C4:0) + 2 H+ + NADH in the cytosol. Aldehyde dehydrogenase (butanal, NAD), encoded by k141_453_42.
- H2O + NAD+ + Phenylacetaldehyde <=> 2 H+ + NADH + Phenylacetic acid in the cytosol. Aldehyde dehydrogenase (phenylacetaldehyde, NAD) (EC 1.2.1.39, 1.2.1.5), encoded by k141_453_42.
- ATP + CoA + Phenylacetic acid => AMP + Phenylacetyl-CoA + Diphosphate in the cytosol. Phenylacetate-CoA ligase (EC 6.2.1.30), encoded by k141_82_29.
- H2O + Phenylacetyl-CoA => CoA + H+ + Phenylacetic acid in the cytosol. Phenylacetyl-CoA thioesterase, no gene assigned.
- Acetaldehyde + H2O + NAD+ => Acetate + 2 H+ + NADH in the cytosol. Aldehyde dehydrogenase (acetaldehyde, NAD) (EC 1.2.1.3, 1.2.1.5), encoded by k141_453_42.
- Acetaldehyde + H2O + NADP+ => Acetate + 2 H+ + NADPH in the cytosol. Aldehyde dehydrogenase (acetaldehyde, NADP) (EC 1.2.1.-, 1.2.1.4, 1.2.1.5), encoded by k141_258_19 or k141_453_42.
- H2O + NADP+ + Propanal => 2 H+ + NADPH + Propionate (n-C3:0) in the cytosol. Aldehyde dehydrogenase (propanal, NADP), encoded by k141_258_19.
- ADP + Propanoyl phosphate <=> ATP + Propionate (n-C3:0) in the cytosol. Propionate kinase (EC 2.7.2.15), encoded by k141_229_24.
- D Arabinose <=> D-Ribulose in the cytosol. L-fucose isomerase (EC 5.3.1.3), encoded by k141_143_26.
- L-Arabinose <=> L-Ribulose in the cytosol. L-arabinose isomerase (EC 5.3.1.4, 5.3.1.5), encoded by k141_82_2.
- ATP + L-Ribulose => ADP + H+ + L-Ribulose 5-phosphate in the cytosol. L-ribulokinase (L-ribulose) (EC 2.7.1.16), encoded by k141_82_1.
- L-Ribulose 5-phosphate <=> D-Xylulose 5-phosphate in the cytosol. L-ribulose-phosphate 4-epimerase (EC 5.1.3.4), encoded by k141_155_18 or k141_193_28.
- 6-Phospho-beta-D-glucosyl-(1,4)-D-glucose + H2O => D-Glucose 6-phosphate + D-Glucose in the cytosol. 6-phospho-beta-glucosidase, encoded by k141_13_3 or k141_57_20.
- Cyclic diguanosine monophosphate + H2O => 5-Phosphoguanylyl(3->5)guanosine + H+ in the cytosol. 3,5-cyclic-nucleotide phosphodiesterase, encoded by k141_149_33 or k141_165_24 or k141_170_5 or k141_282_24 or k141_282_33 or k141_471_2 or k141_478_11.
- Cytidine + H2O => Cytosine + D-Ribose in the cytosol. Cytidine hydrolase (EC 3.2.2.3, 3.2.2.8), encoded by k141_234_38.
- 2,3-diaminopropionate + H2O + H+ => 2 Ammonium + Pyruvate in the cytosol. 2,3-diaminopropionate amonnia lyase (EC 4.3.1.15), encoded by k141_147_4.
- Diacetylchitobiose-6-phosphate + H2O => N-Acetyl-D-glucosamine 6-phosphate + N-Acetyl-D-glucosamine in the cytosol. Diacetylchitobiose-6-phosphate hydrolase, no gene assigned.
- Dihydroxyacetone + Phosphoenolpyruvate => Dihydroxyacetone phosphate + Pyruvate in the cytosol. Dihydroxyacetone phosphotransferase (EC 2.7.1.121), encoded by k141_434_17 or (k141_434_17 and k141_93_47).
- L-Fuculose 1-phosphate <=> Dihydroxyacetone phosphate + L-Lactaldehyde in the cytosol. L-fuculose 1-phosphate aldolase (EC 4.1.2.17), encoded by k141_155_18.
- Glycerol 3-phosphate + NADP+ <=> Dihydroxyacetone phosphate + H+ + NADPH in the cytosol. Glycerol-3-phosphate dehydrogenase (NADP) (EC 1.1.1.94), encoded by k141_406_67.
- L-Rhamnulose 1-phosphate <=> Dihydroxyacetone phosphate + L-Lactaldehyde in the cytosol. Rhamnulose-1-phosphate aldolase (EC 4.1.2.19), encoded by k141_143_35 or k141_155_17.
- D-Tagatose 1,6-biphosphate <=> Dihydroxyacetone phosphate + Glyceraldehyde 3-phosphate in the cytosol. Tagatose-bisphosphate aldolase (EC 4.1.2.40), encoded by k141_472_26 or k141_74_5.
- Glyceraldehyde 3-phosphate + H2O => D-Glyceraldehyde + Phosphate in the cytosol. Glyceraldehyde-3-phosphate phosphatase, encoded by k141_12_29.
- D-Glyceraldehyde + H+ + NADH <=> Glycerol + NAD+ in the cytosol. Alcohol dehydrogenase (glycerol) (EC 1.1.1.21, 1.1.1.72), encoded by k141_140_5 or k141_143_13 or k141_165_66 or k141_209_29.
- ATP + Glycerol => ADP + Glycerol 3-phosphate + H+ in the cytosol. Glycerol kinase (EC 2.7.1.30), encoded by k141_371_16.
- Glycerol 3-phosphate + H2O => Glycerol + Phosphate in the cytosol. Glycerol-3-phosphatase (EC 3.1.3.2, 3.1.3.21), encoded by k141_171_24.
- H2O + L-Lactaldehyde + NAD+ => 2 H+ + L-Lactate + NADH in the cytosol. Lactaldehyde dehydrogenase (EC 1.2.1.22), encoded by k141_453_42.
- H+ + L-Lactaldehyde + NADH <=> (S)-Propane-1,2-diol + NAD+ in the cytosol. Lacaldehyde reductase (S-propane-1,2-diol forming) (EC 1.1.1.77), encoded by k141_140_5 or k141_188_6 or k141_209_29 or k141_453_42.
- ATP + Deoxyribose => 2-Deoxy-D-ribose 5-phosphate + ADP + H+ in the cytosol. Deoxyribokinase (EC 2.7.1.15), encoded by k141_406_91.
- 2-Deoxy-D-ribose 1-phosphate <=> 2-Deoxy-D-ribose 5-phosphate in the cytosol. Phosphopentomutase 2 (deoxyribose) (EC 5.4.2.7), encoded by k141_309_21.
- D-tartrate => H2O + Oxaloacetate in the cytosol. D(-)-tartrate dehydratase (EC 4.2.1.81), encoded by k141_464_20.
- H2O + Oxaloacetate + Propanoyl-CoA => 2-Methylcitrate + CoA + H+ in the cytosol. 2-methylcitrate synthase (EC 2.3.3.5), encoded by k141_170_1 or k141_72_10.
- 2-Methylcitrate => Cis-2-Methylaconitate + H2O in the cytosol. 2-methylcitrate dehydratase (EC 4.2.1.79), no gene assigned.
- Cis-2-Methylaconitate + H2O <=> Methylisocitrate in the cytosol. 2-methylisocitrate dehydratase (EC 4.2.1.99), encoded by k141_309_20.
- D-Fructose 1-phosphate + H2O => D-Fructose + Phosphate in the cytosol. D-fructose 1-phosphate phosphatase, encoded by k141_171_25 or k141_9_25.
- L-Fucose <=> L-fuculose in the cytosol. L-fucose isomerase (EC 5.3.1.3), encoded by k141_143_26.
- ATP + L-fuculose => ADP + L-Fuculose 1-phosphate + H+ in the cytosol. L-fuculokinase (EC 2.7.1.51), no gene assigned.
- H2O + Sucrose 6-phosphate => D-Fructose + D-Glucose 6-phosphate in the cytosol. Beta-fructofuranosidase (EC 3.2.1.26), encoded by k141_455_6.
- ATP + D-Fructose 1-phosphate => ADP + D-Fructose 1,6-bisphosphate + H+ in the cytosol. Fructose-1-phosphate kinase (EC 2.7.1.56), encoded by k141_72_36.
- Glycerol 2-phosphate + H2O => Glycerol + Phosphate in the cytosol. Glycerol-2-phosphate phosphatase (EC 3.1.3.19), encoded by k141_209_5.
- Beta D-Galactose => D-Galactose in the periplasm. Aldose-1-epimerase (EC 5.1.3.3), encoded by k141_147_13.
- H2O + Melibiose => D-Galactose + D-Glucose in the cytosol. A-galactosidase (melibiose) (EC 3.2.1.22), encoded by k141_227_2 or k141_302_12 or k141_472_25.
- ATP + D-Galactose <=> ADP + Alpha-D-Galactose 1-phosphate + H+ in the cytosol. Galactokinase (EC 2.7.1.6), encoded by k141_282_2.
- Galactitol 1-phosphate + NAD+ <=> H+ + NADH + D-Tagatose 6-phosphate in the cytosol. Galactitol-1-phosphate dehydrogenase (EC 1.1.1.251), encoded by k141_188_6 or k141_289_2.
- ATP + D-Tagatose 6-phosphate => ADP + H+ + D-Tagatose 1,6-biphosphate in the cytosol. Phosphofructokinase (EC 2.7.1.11, 2.7.1.144, 2.7.1.56), encoded by k141_155_22 or k141_232_53 or k141_72_36 or (k141_270_11 and k141_453_17).
- D-Glucuronate <=> D-Fructuronate in the cytosol. Glucuronate isomerase (D-glucuronate) (EC 5.3.1.12), no gene assigned.
- D-Mannonate + NAD+ <=> D-Fructuronate + H+ + NADH in the cytosol. Mannonate oxidoreductase (EC 1.1.1.57), encoded by k141_165_73.
- Hydroxypyruvate <=> 2-Hydroxy-3-oxopropanoate in the cytosol. Hydroxypyruvate isomerase (EC 5.3.1.22), encoded by k141_354_7.
- H+ + Hydroxypyruvate + NADH => (R)-Glycerate + NAD+ in the cytosol. Hydroxypyruvate reductase (NADH) (EC 1.1.1.26, 1.1.1.29, 1.1.1.81), encoded by k141_12_21 or k141_168_14 or k141_301_57 or k141_464_10.
- H+ + Hydroxypyruvate + NADPH => (R)-Glycerate + NADP+ in the cytosol. Hydroxypyruvate reductase (NADPH) (EC 1.1.1.79, 1.1.1.81), encoded by k141_12_21 or k141_168_14.
- 2-Inosose + H+ + NADPH => Myo-Inositol + NADP+ in the cytosol. Ketoinositol reductase, encoded by k141_70_7.
- H2O + Lactose => D-Galactose + D-Glucose in the cytosol. B-galactosidase (EC 3.2.1.108, 3.2.1.23), encoded by k141_104_20 or k141_155_2 or k141_258_25 or k141_302_15 or k141_72_46.
- H2O + Lactose => D-Galactose + D-Glucose in the periplasm. B-galactosidase (EC 3.2.1.108, 3.2.1.23), encoded by k141_154_6 or k141_258_25.
- D-Malate + NAD+ => CO2 + NADH + Pyruvate in the cytosol. Malate decarboxylating oxidoreductase (decarboxylating) (EC 1.1.1.83), encoded by k141_168_10.
- H+ + (S)-Methylmalonyl-CoA => CO2 + Propanoyl-CoA in the cytosol. Methylmalonyl-CoA decarboxylase (EC 4.1.1.41, 4.1.1.9), encoded by k141_301_16.
- Phosphate + Propanoyl-CoA => CoA + Propanoyl phosphate in the cytosol. Phosphate acetyltransferase (EC 2.3.1.222, 2.3.1.8), encoded by k141_134_7 or k141_149_25 or k141_229_25.
- D-Mannonate => 2-Dehydro-3-deoxy-D-gluconate + H2O in the cytosol. D-mannonate hydrolyase (EC 4.2.1.8), no gene assigned.
- 2-Dehydro-3-deoxy-D-gluconate + ATP => 2-Dehydro-3-deoxy-D-gluconate 6-phosphate + ADP + H+ in the cytosol. 2-dehydro-3-deoxygluconokinase (EC 2.7.1.178, 2.7.1.45), no gene assigned.
- Trehalose <=> Maltose in the cytosol. Maltose trehalose isomerase (EC 5.4.99.16), encoded by k141_179_2 or k141_203_10.
- Maltose + Maltotriose => D-Glucose + Maltotetraose in the cytosol. Amylomaltase (maltotriose) (EC 2.4.1.25), encoded by k141_179_4.
- Maltose + Maltotetraose => D-Glucose + Maltopentaose in the cytosol. Amylomaltase (maltotetraose) (EC 2.4.1.25), encoded by k141_179_4.
- Maltose + Maltopentaose => D-Glucose + Maltohexaose in the cytosol. Amylomaltase (maltopentaose) (EC 2.4.1.25), encoded by k141_179_4.
- Maltose + Maltohexaose => D-Glucose + Maltoheptaose in the cytosol. Amylomaltase (maltohexaose) (EC 2.4.1.25), encoded by k141_179_4.
- H2O + Maltoheptaose => D-Glucose + Maltohexaose in the cytosol. Maltodextrin glucosidase (maltoheptaose) (EC 3.2.1.20), encoded by k141_203_12 or k141_472_25.
- H2O + Maltohexaose => D-Glucose + Maltopentaose in the cytosol. Maltodextrin glucosidase (maltohexaose) (EC 3.2.1.20), encoded by k141_203_12 or k141_472_25.
- H2O + Maltopentaose => D-Glucose + Maltotetraose in the cytosol. Maltodextrin glucosidase (maltopentaose) (EC 3.2.1.20, 3.2.1.74), encoded by k141_203_12 or k141_472_25.
- H2O + Maltotetraose => D-Glucose + Maltotriose in the cytosol. Maltodextrin glucosidase (maltotetraose), encoded by k141_165_75 or k141_203_12 or k141_472_25.
- H2O + Maltotriose => D-Glucose + Maltose in the cytosol. Maltodextrin glucosidase (maltotriose) (EC 3.2.1.20), encoded by k141_136_20 or k141_165_75 or k141_203_12 or k141_472_25.
- Maltopentaose + Phosphate <=> D-Glucose 1-phosphate + Maltotetraose in the cytosol. Maltodextrin phosphorylase (maltopentaose) (EC 2.4.1.1), encoded by k141_451_13.
- Maltohexaose + Phosphate <=> D-Glucose 1-phosphate + Maltopentaose in the cytosol. Maltodextrin phosphorylase (maltohexaose) (EC 2.4.1.1), encoded by k141_451_13.
- Maltoheptaose + Phosphate <=> D-Glucose 1-phosphate + Maltohexaose in the cytosol. Maltodextrin phosphorylase (maltoheptaose) (EC 2.4.1.1), encoded by k141_451_13.
- 2-Oxobutanoate + CoA => Formate + Propanoyl-CoA in the cytosol. 2-Oxobutanoate formate lyase (EC 2.3.1.54), encoded by k141_143_9 or k141_147_8 or (k141_143_10 and k141_143_9) or (k141_147_8 and k141_147_9) or (k141_143_9 and k141_147_8 and k141_147_9).
- 2-Phosphoglycolate + H2O => Glycolate + Phosphate in the cytosol. Phosphoglycolate phosphatase (EC 3.1.3.18), encoded by k141_12_29 or k141_171_25 or k141_434_12.
- D-Mannose 1-phosphate <=> D-Mannose 6-phosphate in the cytosol. Phosphomannomutase (EC 5.4.2.8), encoded by k141_169_10 or k141_451_7.
- H2O + D-Mannose 6-phosphate => D-Mannose + Phosphate in the cytosol. Mannose 6-phosphate phosphatase, encoded by k141_12_29 or k141_171_24 or k141_9_25.
- ATP + D-Mannose => ADP + H+ + D-Mannose 6-phosphate in the cytosol. Hexokinase (D-mannose:ATP) (EC 2.7.1.1, 2.7.1.7), encoded by k141_286_10.
- H+ + D-Lactaldehyde + NADPH => (R)-Propane-1,2-diol + NADP+ in the cytosol. Propane-1,2-diol:NADP+ 1-oxidoreductase (EC 1.1.1), encoded by k141_406_66.
- L-Rhamnose <=> L-Rhamnulose in the cytosol. L-rhamnose isomerase (EC 5.3.1.14), no gene assigned.
- ATP + L-Rhamnulose => ADP + H+ + L-Rhamnulose 1-phosphate in the cytosol. Rhamnulokinase (EC 2.7.1.5), encoded by k141_143_35.
- H2O + D-Ribulose 5-phosphate => Phosphate + D-Ribulose in the cytosol. Ribulose-5-Phosphate Phosphatase, encoded by k141_171_25.
- H2O + Sucrose => D-Fructose + D-Glucose in the cytosol. Sucrose hydrolyzing enzyme (EC 2.4.1.10, 2.4.1.4, 2.4.1.9, 3.2.1.10, 3.2.1.20, 3.2.1.26, 3.2.1.48), encoded by k141_203_12 or k141_455_6 or k141_57_33.
- L-tartrate => H2O + Oxaloacetate in the cytosol. L(+)-tartrate dehydratase (EC 4.2.1.32), encoded by k141_178_10 and k141_178_9.
- H2O + Alpha,alpha'-Trehalose 6-phosphate => D-Glucose 6-phosphate + D-Glucose in the cytosol. Trehalose-6-phosphate hydrolase (EC 3.2.1.122, 3.2.1.93), encoded by k141_203_12.
- UDPglucose <=> UDPgalactose in the cytosol. UDPglucose 4-epimerase (EC 5.1.3.2), encoded by k141_286_17 or k141_449_11.
- H2O + Uridine => D-Ribose + Uracil in the cytosol. Uridine hydrolase (EC 3.2.2.3), encoded by k141_234_38.
- D-Xylose <=> D-Xylulose in the cytosol. Xylose isomerase (EC 5.3.1.5), encoded by k141_301_24.
- ATP + D-Xylulose => ADP + H+ + D-Xylulose 5-phosphate in the cytosol. Xylulokinase (EC 2.7.1.17), encoded by k141_82_1 or k141_82_16.